Organism: Homo sapiens
Category: Metabolic

## Summary
A triglyceride (TG, triacylglycerol, TAG, or triacylglyceride) is an ester derived from glycerol and three fatty acids. Triglycerides are the main constituents of body fat in humans and other animals, as well as vegetable fat. They are also present in the blood to enable the bidirectional transference of adipose fat and blood glucose from the liver, and are a major component of human skin oils. (Wikipedia) De novo biosynthesis of triglycerides is also known as the phosphatidic acid pathway, and it is mainly associated with the liver and adipose tissue. All membrane-localized enzymes are coloured dark green in the image. First, dihydroxyacetone phosphate (or glycerone phosphate) from glycolysis is used by the cytosolic enzyme glycerol-3-phosphate dehydrogenase [NAD(+)] to synthesize sn-glycerol 3-phosphate. Second, the mitochondrial outer membrane enzyme glycerol-3-phosphate acyltransferase esterifies an acyl-group to the sn-1 position of sn-glycerol 3-phosphate to form 1-acyl-sn-glycerol 3-phosphate (lysophosphatidic acid or LPA). The next three steps are localized to the endoplasmic reticulum membrane. The enzyme 1-acyl-sn-glycerol-3-phosphate acyltransferase converts LPA into phosphatidic acid (1,2-diacyl-sn-glycerol 3-phosphate) by esterifying an acyl-group to the sn-2 position of the glycerol backbone. Next, magnesium-dependent phosphatidate phosphatase catalyzes the conversion of phosphatidic acid into diacylglycerol. Last, the enzyme diacylglycerol O-acyltransferase synthesizes triacylglycerol from diacylglycerol and a fatty acyl-CoA.

## Reactions and transport
1. NADH + Dihydroxyacetone phosphate + Hydrogen Ion => NAD + Glycerol 3-phosphate; catalysed by Glycerol-3-phosphate dehydrogenase [NAD(+)], cytoplasmic (GPD1)
2. Palmityl-CoA + Glycerol 3-phosphate => Coenzyme A + LPA(16:0/0:0); catalysed by Glycerol-3-phosphate acyltransferase 1, mitochondrial (GPAM)
3. Oleoyl-CoA + LPA(16:0/0:0) => Coenzyme A + PA(16:0/18:1(9Z)); catalysed by 1-acyl-sn-glycerol-3-phosphate acyltransferase alpha (AGPAT1)
4. PA(16:0/18:1(9Z)) + Water => DG(16:0/18:1(9Z)/0:0) + Phosphate; catalysed by Phosphatidate phosphatase LPIN1 (LPIN1)
5. DG(16:0/18:1(9Z)/0:0) + Gondoyl-CoA => Coenzyme A + TG(16:0/18:1(9Z)/20:1(11Z))[iso6]; catalysed by Diacylglycerol O-acyltransferase 1 (DGAT1)

## Linked pathways
Glycolysis via Dihydroxyacetone phosphate

## Proteins
1-acyl-sn-glycerol-3-phosphate acyltransferase alpha (AGPAT1, Q99943); Diacylglycerol O-acyltransferase 1 (DGAT1, O75907); Glycerol-3-phosphate acyltransferase 1, mitochondrial (GPAM, Q9HCL2); Glycerol-3-phosphate dehydrogenase [NAD(+)], cytoplasmic (GPD1, P21695); Phosphatidate phosphatase LPIN1 (LPIN1, Q14693)

## Metabolites
Coenzyme A; DG(16:0/18:1(9Z)/0:0); Dihydroxyacetone phosphate; Glycerol 3-phosphate; Gondoyl-CoA; Hydrogen Ion; LPA(16:0/0:0); NAD; NADH; Oleoyl-CoA; PA(16:0/18:1(9Z)); Palmityl-CoA; Phosphate; TG(16:0/18:1(9Z)/20:1(11Z))[iso6]; Water

## References
PMID 18238778, PMID 21873652, PMID 16214399, PMID 8944226, PMID 24549054, PMID 7772607, PMID 14702039, PMID 17974005

Pathway: De Novo Triacylglycerol Biosynthesis TG(16:0/18:1(9Z)/20:1(11Z)) (SMP0015928, PW016803)